Nitrogen metabolism in Nostoc sp. (strain ATCC 29411 / PCC 7524)
Subsystem of Path2Models BMID000000142643, a genome-scale metabolic model of Nostoc sp. (strain ATCC 29411 / PCC 7524). It holds 13 reactions and 16 genes.
The model assigns no subsystems; reactions are grouped by the KEGG pathway of their KEGG reaction, so a group may be only a fragment of its pathway. Arrows are two-way because the pipeline did not curate directions.

reaction | equation | compartment | EC | gene rule | PMID
L-Glutamate:ammonia ligase (ADP-forming) | H(+) + L-glutamine zwitterion + ADP + phosphate <=> NH4(+) + ATP + L-glutamate | intracellular | 6.3.1.2 | Nos7524_4137 or Nos7524_1031 or Nos7524_4536 | -
L-glutamate:NAD+ oxidoreductase (deaminating) | H2O + NAD(+) + L-glutamate <=> H(+) + NADH(2-) + NH4(+) + 2-oxoglutarate | intracellular | 1.4.1.2, 1.4.1.3, 1.4.1.4 | Nos7524_0769 or Nos7524_3500 or Nos7524_4807 | -
L-Glutamate:NADP+ oxidoreductase (deaminating) | H2O + NADP(+) + L-glutamate <=> H(+) + NH4(+) + 2-oxoglutarate + NADPH | intracellular | 1.4.1.13, 1.4.1.2, 1.4.1.3, 1.4.1.4 | Nos7524_0769 or Nos7524_3500 or Nos7524_4807 | -
L-glutamate:NAD+ oxidoreductase (transaminating) | H(+) + NADH(2-) + 2-oxoglutarate + L-glutamine zwitterion <=> NAD(+) + 2 L-glutamate | intracellular | 1.4.1.14 | Nos7524_0769 or Nos7524_3500 or Nos7524_4807 or Nos7524_0686 | -
L-Glutamate:NADP+ oxidoreductase (transaminating) | H(+) + 2-oxoglutarate + L-glutamine zwitterion + NADPH <=> NADP(+) + 2 L-glutamate | intracellular | 1.4.1.13 | Nos7524_0769 or Nos7524_3500 or Nos7524_4807 or Nos7524_0686 | -
nitrite:NADP+ oxidoreductase | H(+) + nitrate + NADPH <=> nitrite + H2O + NADP(+) | intracellular | 1.7.1.1, 1.7.1.2, 1.7.1.3 | Nos7524_4338 | -
nitrite:ferredoxin oxidoreductase | nitrite + 2 oxidized ferredoxin + H2O <=> 2 reduced ferredoxin + nitrate | intracellular | 1.7.7.2 | Nos7524_4338 | -
reduced ferredoxin:dinitrogen oxidoreductase (ATP-hydrolysing) | 8 H(+) + 8 reduced ferredoxin + 16 H2O + 16 ATP + dinitrogen <=> 2 NH4(+) + 8 oxidized ferredoxin + 16 ADP + 16 phosphate + H2 | intracellular | 1.18.6.1 | Nos7524_1195 or Nos7524_1229 or Nos7524_5546 or Nos7524_0886 or Nos7524_3303 | -
Reduced flavodoxin:dinitrogen oxidoreductase (ATP-hydrolysing) | H2O + ATP + 6 a reduced flavodoxin + dinitrogen <=> 2 NH4(+) + 6 an oxidized flavodoxin + ADP + phosphate | intracellular | 1.19.6.1 | Nos7524_0886 or Nos7524_3303 or Nos7524_1229 or Nos7524_5546 or Nos7524_1195 | -
nitrite:NAD+ oxidoreductase | H(+) + NADH(2-) + nitrate <=> nitrite + H2O + NAD(+) | intracellular | 1.17.3.2, 1.7.1.1, 1.7.1.2 | Nos7524_4338 | -
nitrite:acceptor oxidoreductase | nitrite + H2O + an oxidized electron acceptor <=> nitrate + AH2 | intracellular | 1.7.99.4 | Nos7524_4338 | -
carbonate hydro-lyase (carbon-dioxide-forming) | H(+) + bicarbonate <=> CO(2) + H2O | intracellular | 1.6.5.4, 4.2.1.1 | Nos7524_0333 or Nos7524_2871 | -
Cyanate C-N-lyase | H(+) + CO(2) + carbamate <=> H(+) + isocyanic acid + bicarbonate | intracellular | 4.2.1.104 | Nos7524_3679 | -

Genes: Nos7524_0769, Nos7524_3500, Nos7524_4807, Nos7524_4137, Nos7524_1031, Nos7524_4536, Nos7524_4338, Nos7524_1195, Nos7524_1229, Nos7524_5546, Nos7524_0886, Nos7524_3303, Nos7524_0333, Nos7524_2871, Nos7524_3679, Nos7524_0686